EMBL GEMs Acidobacterium capsulatum ATCC 51196: Glutamate metabolism
Organism: Acidobacterium capsulatum ATCC 51196
4 reactions and 4 genes.
The model file names no subsystems; reactions are grouped by the subsystem or pathway that their identifiers have in BiGG, VMH, KEGG or MetaCyc, so a group may be only a fragment of its pathway.

1. Glutamine synthetase (GLNS), EC 6.3.1.2
   ATP + L-Glutamate + Ammonium => ADP + L-Glutamine + H+ + Phosphate  (cytosol)
   Genes: WP_015895780.1 or WP_015896396.1

2. Glutamate Decarboxylase (GLUDC), EC 4.1.1.15
   L-Glutamate + H+ => 4-Aminobutanoate + CO2  (cytosol)
   Genes: WP_015896865.1

3. Glutamate dehydrogenase  NAD (GLUDxi), EC 1.4.1.4
   L-Glutamate + H2O + Nicotinamide adenine dinucleotide => 2-Oxoglutarate + H+ + Nicotinamide adenine dinucleotide - reduced + Ammonium  (cytosol)
   Genes: WP_015897940.1

4. Glutamate dehydrogenase (NADP) (GLUDy), EC 1.4.1.4
   L-Glutamate + H2O + Nicotinamide adenine dinucleotide phosphate <=> 2-Oxoglutarate + H+ + Nicotinamide adenine dinucleotide phosphate - reduced + Ammonium  (cytosol)
   Genes: WP_015897940.1

Genes: WP_015895780.1, WP_015896396.1, WP_015896865.1, WP_015897940.1